Alanine and aspartate metabolism in Homo sapiens
Subsystem of reconC (resendislab/Modeling_Heterogeneity_Cancer_Metabolism_MICOM), a genome-scale metabolic model of Homo sapiens. It holds 5 reactions and 5 genes.

1. alanine-glyoxylate transaminase (irreversible), mitochondrial (AGTim), EC 2.6.1.44
   L-alanine + glyoxylate -> pyruvate + glycine  (mitochondrion)
   Genes: ETNPPL or AGXT2
   Evidence: PMID 15240345, 9038835, 9783918

2. alanine racemase (ALAR), EC 5.1.1.1
   L-alanine <-> D-alanine  (cytoplasm)

3. asparagine synthase (glutamine-hydrolysing) (ASNS1), EC 6.3.5.4
   H2O + ATP(4-) + L-aspartate(1-) + L-glutamine -> H+ + L-glutamate(1-) + AMP(2-) + diphosphate(3-) + L-asparagine  (cytoplasm)
   Genes: ASNS
   Evidence: PMID 2564390, 2886907

4. L-Asparagine amidohydrolase Alanine and aspartate metabolism / Cyanoamino acid metabolism / Nitrogen metabolism EC:3.5.1.1 EC:3.5.1.38 (r0127)
   H2O + L-asparagine -> ammonium + L-aspartate(1-)  (cytoplasm)
   Genes: ASPG
   Evidence: PMID 4311065, 4894450

5. aspartate transaminase (ASPTA), EC 2.6.1.1
   2-oxoglutarate(2-) + L-aspartate(1-) <-> L-glutamate(1-) + oxaloacetate(2-)  (cytoplasm)
   Genes: GOT1
   Evidence: PMID 2225456, 6930651